One subsystem of Path2Models BMID000000141340, a genome-scale metabolic model of Corynebacterium glutamicum (strain R): 6 reactions and 7 genes.
The model assigns no subsystems; reactions are grouped by the KEGG pathway of their KEGG reaction, so a group may be only a fragment of its pathway. Arrows are two-way because the pipeline did not curate directions.

1. R05351, EC 1.1.1.-
   H(+) + NADH(2-) + acetyl-CoA(4-) ⇌ CoA + oxirane + NAD(+)  (intracellular)
   Genes: cgR_0624

2. trans-3-Chloro-2-propene-1-ol:NAD+ oxidoreductase, EC 1.1.1.1
   H(+) + NADH(2-) + trans-3-Chloroallyl aldehyde ⇌ 3-chloroprop-2-en-1-ol + NAD(+)  (intracellular)
   Genes: cgR_2695

3. cis-3-chloro-2-propene-1-ol:NAD+ oxidoreductase, EC 1.1.1.1
   H(+) + NADH(2-) + cis-3-Chloroallyl aldehyde ⇌ cis-3-chloroprop-2-en-1-ol + NAD(+)  (intracellular)
   Genes: cgR_2695

4. Chloroacetaldehyde:NAD+ oxidoreductase, EC 1.2.1.-, 1.2.1.3
   2 H(+) + NADH(2-) + chloroacetate ⇌ chloroacetaldehyde + H2O + NAD(+)  (intracellular)
   Genes: cgR_0018 or cgR_2330 or cgR_2572 or cgR_2686 or cgR_2826

5. R05237, EC 1.2.1.3
   H2O + trans-3-Chloroallyl aldehyde ⇌ 2 H(+) + 3-chloroacrylate  (intracellular)
   Genes: cgR_0018 or cgR_2330 or cgR_2572 or cgR_2686 or cgR_2826

6. R05238, EC 1.2.1.3
   H2O + cis-3-Chloroallyl aldehyde ⇌ 2 H(+) + cis-3-Chloroacrylic acid  (intracellular)
   Genes: cgR_0018 or cgR_2330 or cgR_2572 or cgR_2686 or cgR_2826

Subsystem: Chloroalkane and chloroalkene degradation